One subsystem of Methylacidiphylum fumariolicum Pic - GEMv1.0.2 (cristalzucsd/Methylacidiphilum_fumariolicum), a genome-scale metabolic model of an organism or community that the file does not name: 4 reactions and 1 gene.
The model file names no subsystems; reactions are grouped by the subsystem or pathway that their identifiers have in BiGG, VMH, KEGG or MetaCyc, so a group may be only a fragment of its pathway.

1. Copper transport out via proton antiport
   Cu+ [cytosol] + H+ [periplasm] <-> Cu+ [extracellular] + H+ [cytosol]
   Genes: KZZ20_RS04255

2. Nitrogen exchange, diffusion (extra-organism to periplasm)
   N2 [extracellular] <-> N2 [periplasm]

3. Methane Transport(extracellular via diffusion)
   methane [extracellular] <-> methane [periplasm]

4. Propanol transport via diffusion (extracellular to periplasm)
   propan-1-ol [extracellular] <-> propan-1-ol [periplasm]

Subsystem: Transport, Outer Membrane